One subsystem of Path2Models BMID000000142284, a genome-scale metabolic model of Streptomyces cattleya (strain ATCC 35852 / DSM 46488 / JCM 4925 / NBRC 14057 / NRRL 8057): 15 reactions and 24 genes.
The model assigns no subsystems; reactions are grouped by the KEGG pathway of their KEGG reaction, so a group may be only a fragment of its pathway. Arrows are two-way because the pipeline did not curate directions.

reaction | equation | compartment | EC | gene rule | PMID
UDP-N-acetylmuramoyl-L-alanyl-D-glutamyl-meso-2,6-diaminoheptanedioate:D-alanyl-D-alanine ligase(ADP-forming) | H(+) + UDP-N-acetylmuramoyl-L-alanyl-D-glutamyl-6-carboxy-L-lysyl-D-alanyl-D-alanine + ADP + phosphate ⇌ UDP-N-acetylmuramoyl-L-alanyl-D-gamma-glutamyl-meso-2,6-diaminoheptanedioate(4-) + ATP + D-alanyl-D-alanine | intracellular | 6.3.2.10, 6.3.2.15 | SCATT_12050 or MetaCyc_GJCM_1199_MONOMER | -
D-alanine:D-alanine ligase (ADP-forming) | H(+) + D-alanyl-D-alanine + ADP + phosphate ⇌ 2 D-alanine zwitterion + ATP | intracellular | 6.3.2.4 | SCATT_43830 or MetaCyc_GJCM_4435_MONOMER | -
UDP-N-acetylmuramoyl-L-alanyl-D-glutamyl-L-lysine:alanyl-D-alanine ligase (ADP-forming) | H(+) + ADP + UDP-N-acetyl-alpha-D-muramoyl-L-alanyl-gamma-D-glutamyl-L-lysyl-D-alanyl-D-alanine + phosphate ⇌ ATP + D-alanyl-D-alanine + UDP-N-acetylmuramoyl-L-alanyl-D-gamma-glutamyl-L-lysine(3-) | intracellular | 6.3.2.10 | SCATT_12050 | -
UDP-N-acetylmuramoyl-L-alanyl-D-glutamate:L-lysine gamma-ligase (ADP-forming) | H(+) + ADP + UDP-N-acetylmuramoyl-L-alanyl-D-gamma-glutamyl-L-lysine(3-) + phosphate ⇌ ATP + L-lysinium(1+) + UDP-N-acetylmuramoyl-L-alanyl-D-glutamate(4-) | intracellular | 6.3.2.7 | MetaCyc_GJCM_1200_MONOMER | -
UDP-N-acetylmuramoyl-L-alanyl-D-glutamate:(L)-meso-2,6-diaminoheptanedioate gamma-ligase (ADP-forming) | H(+) + UDP-N-acetylmuramoyl-L-alanyl-D-gamma-glutamyl-meso-2,6-diaminoheptanedioate(4-) + ADP + phosphate ⇌ ATP + meso-2,6-diaminopimelic acid dizwitterion + UDP-N-acetylmuramoyl-L-alanyl-D-glutamate(4-) | intracellular | 6.3.2.13 | SCATT_12060 or MetaCyc_GJCM_1200_MONOMER | -
UDP-N-acetylmuramoyl-L-alanine:D-glutamate ligase(ADP-forming) | H(+) + ADP + phosphate + UDP-N-acetylmuramoyl-L-alanyl-D-glutamate(4-) ⇌ UDP-N-acetylmuramoyl-L-alaninate(3-) + ATP + D-glutamate | intracellular | 6.3.2.9 | SCATT_12030 or MetaCyc_GJCM_1197_MONOMER | -
UDP-N-acetylmuramate:L-alanine ligase (ADP-forming) | H(+) + UDP-N-acetylmuramoyl-L-alaninate(3-) + ADP + phosphate ⇌ ATP + L-alanine zwitterion + UDP-N-acetyl-alpha-D-muramate | intracellular | 6.3.2.8 | SCATT_46940 or MetaCyc_GJCM_4739_MONOMER | -
UDP-N-acetylmuramate:NADP+ oxidoreductase | H(+) + NADH(2-) + UDP-N-acetyl-3-O-(1-carboxylatovinyl)-alpha-D-glucosamine ⇌ UDP-N-acetyl-alpha-D-muramate + NAD(+) | intracellular | 1.1.1.158 | SCATT_35440 | -
UDP-N-acetylmuramate:NADP+ oxidoreductase | H(+) + UDP-N-acetyl-3-O-(1-carboxylatovinyl)-alpha-D-glucosamine + NADPH ⇌ NADP(+) + UDP-N-acetyl-alpha-D-muramate | intracellular | 1.1.1.158 | SCATT_35440 or MetaCyc_GJCM_3586_MONOMER | -
undecaprenyl-diphosphate phosphohydrolase | H2O + Undecaprenyl diphosphate ⇌ H(+) + ditrans,octacis-undecaprenyl phosphate + phosphate | intracellular | 3.6.1.27 | SCATT_49600 | -
UDPMurAc(oyl-L-Ala-D-gamma-Glu-L-Lys-D-Ala-D-Ala):undecaprenyl-phosphate phospho-N-acetylmuramoyl-pentapeptide-transferase | undecaprenyldiphosphonato-N-acetylmuramoyl-L-alanyl-D-gamma-glutamyl-L-lysyl-D-alanyl-D-alanine + UMP(2-) ⇌ UDP-N-acetyl-alpha-D-muramoyl-L-alanyl-gamma-D-glutamyl-L-lysyl-D-alanyl-D-alanine + ditrans,octacis-undecaprenyl phosphate | intracellular | 2.7.8.13 | SCATT_12040 | -
UDP-N-acetylmuramoyl-L-alanyl-gamma-D-glutamyl-meso-2,6-diaminopimeloyl-D-alanyl-D-alanine:undecaprenyl-phosphate phospho-N-acetylmuramoyl-pentapeptide-transferase | UDP-N-acetylmuramoyl-L-alanyl-D-glutamyl-6-carboxy-L-lysyl-D-alanyl-D-alanine + ditrans,octacis-undecaprenyl phosphate ⇌ N-acetylmuramoyl-L-alanyl-D-glutamyl-meso-2,6-diaminopimelyl-D-alanyl-D-alanine-diphosphoundecaprenol + UMP(2-) | intracellular | 2.7.8.13 | SCATT_12040 or MetaCyc_GJCM_1198_MONOMER | -
UDP-N-acetyl-D-glucosamine:undecaprenyl-diphospho-N-acetylmuramoyl-L-alanyl-gamma-D-glutamyl-meso-2,6-diaminopimeloyl-D-alanyl-D-alanine 4-beta-N-acetylglucosaminlytransferase | H(+) + N-acetylmuramoyl-L-alanyl-D-glutamyl-meso-2,6-diaminopimelyl-D-alanyl-D-alanine-diphosphoundecaprenyl-N-acetylglucosamine + UDP ⇌ N-acetylmuramoyl-L-alanyl-D-glutamyl-meso-2,6-diaminopimelyl-D-alanyl-D-alanine-diphosphoundecaprenol + UDP-N-acetyl-alpha-D-glucosamine(2-) | intracellular | 2.4.1.227 | SCATT_03290 or SCATT_12010 or MetaCyc_GJCM_319_MONOMER or MetaCyc_GJCM_1195_MONOMER or MetaCyc_GJCM_5007_MONOMER | -
Phosphoenolpyruvate:UDP-N-acetyl-D-glucosamine 1-carboxyvinyl-transferase | UDP-N-acetyl-alpha-D-glucosamine(2-) + phosphoenolpyruvate ⇌ UDP-N-acetyl-3-O-(1-carboxylatovinyl)-alpha-D-glucosamine + phosphate | intracellular | 2.5.1.7 | SCATT_19640 or SCATT_46590 or MetaCyc_GJCM_1985_MONOMER or MetaCyc_GJCM_4706_MONOMER | -
UDP-N-acetyl-D-glucosamine:N-acetyl-alpha-D-muramyl(oyl-L-Ala-gamma-D-Glu-L-Lys-D-Ala-D-Ala)-diphosphoundecaprenol 4-beta-N-acetylglucosaminlytransferase | H(+) + undecaprenyldiphosphonato-N-acetyl-(N-acetylglucosaminyl)muramoyl-L-alanyl-gamma-D-glutamyl-L-lysyl-D-alanyl-D-alanine + UDP ⇌ undecaprenyldiphosphonato-N-acetylmuramoyl-L-alanyl-D-gamma-glutamyl-L-lysyl-D-alanyl-D-alanine + UDP-N-acetyl-alpha-D-glucosamine(2-) | intracellular | 2.4.1.227 | SCATT_03290 or SCATT_12010 or MetaCyc_GJCM_1195_MONOMER | -

Genes: SCATT_12050, MetaCyc_GJCM_1199_MONOMER, SCATT_12060, MetaCyc_GJCM_1200_MONOMER, SCATT_46940, MetaCyc_GJCM_4739_MONOMER, SCATT_12030, MetaCyc_GJCM_1197_MONOMER, SCATT_43830, MetaCyc_GJCM_4435_MONOMER, SCATT_19640, SCATT_46590, MetaCyc_GJCM_1985_MONOMER, MetaCyc_GJCM_4706_MONOMER, SCATT_35440, MetaCyc_GJCM_3586_MONOMER, SCATT_49600, SCATT_03290, SCATT_12010, MetaCyc_GJCM_1195_MONOMER, SCATT_12040, MetaCyc_GJCM_1198_MONOMER, MetaCyc_GJCM_319_MONOMER, MetaCyc_GJCM_5007_MONOMER

Subsystem: Peptidoglycan biosynthesis